AGORA2 Streptococcus pneumoniae GA17371: genome-scale metabolic model of Streptococcus pneumoniae GA17371 (version 2.01)
AGORA2 reconstructs the metabolism of human-associated microbes: drafts from KBase/ModelSEED refined with the DEMETER pipeline (Heinken et al. 2023, PMID 36658342).

The model has 1077 reactions, 935 metabolites and 615 genes. Metabolites by compartment: cytosol 797, extracellular space 138.

Subsystems (reactions, genes):
- Exchange/demand reaction: 151, 105
- Transport, extracellular: 136, 115
- Glycerophospholipid metabolism: 123, 15
- Fatty acid synthesis: 92, 3
- Nucleotide interconversion: 53, 24
- Cell wall biosynthesis: 52, 19
- Glycolysis/gluconeogenesis: 30, 28
- Folate metabolism: 23, 17
- Valine, leucine, and isoleucine metabolism: 22, 12
- Pyrimidine synthesis: 22, 15
- Ubiquinone and other terpenoid-quinone biosynthesis: 21, 0
- Methionine and cysteine metabolism: 18, 21
- Peptide metabolism: 18, 2
- Pentose phosphate pathway: 18, 18
- Aminosugar metabolism: 14, 17
- Starch and sucrose metabolism: 14, 5
- Pyruvate metabolism: 12, 14
- Arginine and proline metabolism: 11, 7
- Vitamin B12 metabolism: 11, 1
- Purine synthesis: 11, 10
- Vitamin B2 metabolism: 11, 9
- Glycine, serine, alanine, and threonine metabolism: 11, 10
- Phenylalanine metabolism: 11, 14
- NAD metabolism: 11, 9
- Galactose metabolism: 10, 14
- CoA synthesis: 9, 8
- Terpenoid backbone biosynthesis: 9, 1
- Thiamine metabolism: 9, 11
- Lysine metabolism: 8, 8
- Alanine and aspartate metabolism: 8, 11
- Tryptophan metabolism: 8, 10
- Plant polysaccharide degradation: 8, 1
- Purine catabolism: 7, 6
- Heme synthesis: 7, 2
- Pyrimidine catabolism: 7, 7
- Fructose and mannose metabolism: 7, 7
- Pentose and glucuronate interconversions: 6, 4
- Glutamate metabolism: 6, 5
- Glutathione metabolism: 5, 3
- Reactions with no subsystem: 5, 4
- Squalene and cholesterol synthesis: 5, 5
- Vitamin B6 metabolism: 4, 4
- Butanoate metabolism: 4, 6
- Nucleotide salvage pathway: 4, 4
- Urea cycle: 4, 2
- Tetrahydrobiopterin metabolism: 3, 2
- Cholesterol metabolism: 3, 2
- Hyaluronan metabolism: 3, 0
- Inositol phosphate metabolism: 3, 1
- Tyrosine metabolism: 3, 6
- Fatty acid oxidation: 2, 3
- Drug metabolism: 2, 2
- Nucleotide sugar metabolism: 2, 2
- Lipopolysaccharide biosynthesis: 2, 2
- tRNA Charging: 2, 1
- Propanoate metabolism: 2, 2
- ROS detoxification: 2, 2
- Benzoate degradation: 1, 1
- Ascorbate and aldarate metabolism: 1, 1
- Biotin metabolism: 1, 3
- Citric acid cycle: 1, 0
- Miscellaneous: 1, 1
- Biosynthesis of siderophore group nonribosomal peptides: 1, 1
- Glyoxylate and dicarboxylate metabolism: 1, 1
- Oxidative phosphorylation: 1, 1
- Others: 1, 2
- Sulfur metabolism: 1, 2
- Methane metabolism: 1, 0
- Unassigned: 1, 2